Reactions with no subsystem in Eubacterium eligens ATCC 27750
Subsystem of AGORA 1.03 Eubacterium eligens ATCC 27750, a genome-scale metabolic model of Eubacterium eligens ATCC 27750. It holds 3 reactions and 16 genes.

1. ATP synthase (four protons for one ATP) (ATPS4)
   ADP [cytosol] + 4 H+ [extracellular space] + phosphate [cytosol] => ATP [cytosol] + H2O [cytosol] + 3 H+ [cytosol]
   Genes: (515620.4.peg.1396 and 515620.4.peg.1397 and 515620.4.peg.1398 and 515620.4.peg.1399 and 515620.4.peg.1400 and 515620.4.peg.1401 and 515620.4.peg.1402 and 515620.4.peg.1403) or (515620.4.peg.1810 and 515620.4.peg.1811 and 515620.4.peg.1812 and 515620.4.peg.1813 and 515620.4.peg.1814 and 515620.4.peg.1815 and 515620.4.peg.1816 and 515620.4.peg.1817)

2. hydrogen:ferredoxin oxidoreductase (HYD4)
   Reduced ferredoxin => Oxidized ferredoxin + Hydrogen  (cytosol)

3. biomass096
   0.0079397 10-Formyltetrahydrofolate + 0.0079397 2-Demethylmenaquinone 8 + 0.0079397 5-Methyltetrahydrofolate + 0.0079397 acyl carrier protein + 0.0018061 Peptidoglycan polymer (n subunits) + 0.0079397 Adenosylcobalamin + 0.0018061 Anteisoheptadecanoyllipoteichoic acid (n=24), linked, unsubstituted + 0.0018061 Anteisoheptadecanoyllipoteichoic acid (n=24), linked, N-acetyl-D-glucosamine + 0.0018061 Anteisoheptadecanoyllipoteichoic acid (n=24), linked, D-alanine substituted + 0.0018061 Anteisoheptadecanoyllipoteichoic acid (n=24), linked, glucose substituted + 0.26756 L-alanine + 0.0079397 S-Adenosyl-L-methionine + 0.1934 L-argininium(1+) + 0.14833 L-asparagine + 0.14833 L-aspartate(1-) + 41.2914 ATP + 0.0079397 calcium(2+) + 0.0079397 Chloride + 0.0085871 cardiolipin (tetraoctadecanoyl, n-C18:0) + 0.0085871 cardiolipin (14-methyl-hexadecanoyl, anteiso-C17) + 0.0085871 cardiolipin (15-methyl-hexadecanoyl, iso-C17) + 0.0079397 CoA + 0.0079397 Co2+ + 0.026124 CTP + 0.0079397 Cu2+ + 0.056954 L-cysteine + 0.016779 dATP + 0.010098 dCTP + 0.010098 dGTP + DNA replication + 0.016779 dTTP + 0.0079397 FAD + 0.0079397 Fe2+ + 0.0079397 Fe3+ + 0.26101 L-glutamine + 0.26101 L-glutamate(1-) + 0.40933 Glycine + 0.0018061 glycerol teichoic acid (n=45), linked, unsubstituted + 0.0018061 glycerol teichoic acid (n=45), linked, D-ala substituted + 0.0018061 glycerol teichoic acid (n=45), linked, glucose substituted + 0.0079397 Reduced glutathione + 0.042403 GTP + 41.257 H+ + 0.081948 L-histidine + 0.0018061 Isoheptadecanoyllipoteichoic acid (n=24), linked, unsubstituted + 0.0018061 Isoheptadecanoyllipoteichoic acid (n=24), linked, N-acetyl-D-glucosamine + 0.0018061 Isoheptadecanoyllipoteichoic acid (n=24), linked, D-alanine substituted + 0.0018061 Isoheptadecanoyllipoteichoic acid (n=24), linked, glucose substituted + 0.27043 L-isoleucine + 0.0079397 potassium + 0.34746 L-leucine + 0.3237 L-lysinium(1+) + 0.1135 L-methionine + 0.0079397 magnesium + 0.0079397 Mn2+ + 0.0079397 Menaquinone 8 + 0.0079397 NAD+ + 0.0079397 NADP+ + 0.0085871 phosphatidylethanolamine (dioctadecanoyl, n-C18:0) + 0.0085871 Phosphatidylethanolamine (14-methyl-hexadecanoyl, anteiso-C17) + 0.0085871 Phosphatidylethanolamine (15-methyl-hexadecanoyl, iso-C17) + 0.0085871 Phosphatidylglycerol (dioctadecanoyl, n-C18:0) + 0.0085871 Phosphatidylglycerol (14-methyl-hexadecanoyl, anteiso-C17) + 0.0085871 Phosphatidylglycerol (15-methyl-hexadecanoyl, iso-C17) + 0.17619 L-phenylalanine + 0.0079397 Protoheme + 0.16103 L-proline + Protein biosynthesis + 0.0079397 Putrescine + 0.0079397 Pyridoxal 5-phosphate + 0.0079397 Ubiquinone-8 + 0.0079397 Riboflavin + RNA transcription + 0.21675 L-serine + 0.0079397 Siroheme + 0.0079397 sulfate + 0.0079397 Spermidine + 0.0018061 Stearoyllipoteichoic acid (n=24), linked, unsubstituted + 0.0018061 Stearoyllipoteichoic acid (n=24), linked, N-acetyl-D-glucosamine + 0.0018061 Stearoyllipoteichoic acid (n=24), linked, D-alanine substituted + 0.0018061 Stearoyllipoteichoic acid (n=24), linked, glucose substituted + 0.0018061 minor teichoic acid (acetylgalactosamine glucose phosphate, n=30) + 0.0079397 5,6,7,8-Tetrahydrofolate + 0.0079397 Thiamine diphosphate + 0.18684 L-threonine + 0.054496 L-tryptophan + 0.11104 L-tyrosine + 0.0018061 Undecaprenyl diphosphate + 0.028225 UTP + 0.30772 L-valine + 0.0079397 Zinc => 0.0072242 Peptidoglycan polymer (n-1 subunits) + 41.257 ADP + 0.0079397 apoprotein + Produced biomass + 0.0079397 Cobinamide + 0.0079397 5,6-Dimethylbenzimidazole + 45.354 H2O + 41.2491 phosphate + 0.1849 Diphosphate  (cytosol)